Oscillatoria-nigro-viridis (paromita98/RECONSTRUCTION-OF-GENOME-SCALE-METABOLIC-MODEL): phosphatidylcholine biosynthesis I
Organism: an organism or community that the file does not name
6 reactions and 1 gene.

- CTP + Phosphocholine <=> PPi + CDPcholine in the cytosol. CTP:choline-phosphate cytidylyltransferase (EC 2.7.7.15), no gene assigned.
- CDPcholine + 1,2-Diacyl-sn-glycerol => H+ + CMP + Lecithin in the cytosol. CDP-choline:1,2-diacyl-sn-glycerol cholinephosphotransferase (EC 2.7.8.2, 2.7.8.16), encoded by NC_019729_1_2773506_2774414.
- CDPcholine + 1-Alkyl-2-acetyl-sn-glycerol <=> H+ + CMP + 2-Acetyl-1-alkyl-sn-glycero-3-phosphocholine in the cytosol. CDP-choline:1-alkyl-2-acetylglycerol cholinephosphotransferase (EC 2.7.8.2, 2.7.8.16), encoded by NC_019729_1_2773506_2774414.
- CDPcholine + 1-Alkyl-2-acylglycerol <=> H+ + CMP + 1-Radyl-2-acyl-sn-glycero-3-phosphocholine in the cytosol. rxn07266 (EC 2.7.8.2, 2.7.8.16), encoded by NC_019729_1_2773506_2774414.
- CTP + 2-Trimethylaminoethylphosphonate <=> PPi + CMP-2-trimethylaminoethylphosphonate in the cytosol. CTP:choline-phosphate cytidylyltransferase (EC 2.7.7.15), no gene assigned.
- CMP-2-trimethylaminoethylphosphonate + 1,2-Diacyl-sn-glycerol <=> H+ + CMP + Diacylglyceryl-2-trimethylaminoethylphosphonate in the cytosol. CMP-N-trimethyl-2-aminoethylphosphonate:1,2-diacylglycerol cholinephosphotransferase (EC 2.7.8.2, 2.7.8.16), encoded by NC_019729_1_2773506_2774414.